Inositol phosphate metabolism in Salmonella enterica subsp enterica serovar Newport str CVM 19593
Subsystem of AGORA2 Salmonella enterica subsp enterica serovar Newport str CVM 19593, a genome-scale metabolic model of Salmonella enterica subsp enterica serovar Newport str CVM 19593, version 2.01. It holds 12 reactions and 13 genes.

1. D-2,3-Dikety 4-deoxy-epi-inisitol dehydratase (DKDID2), EC 3.7.1.22
   D-2,3-Diketo 4-deoxy-epi-inositol + Water → 5-Deoxy glucuronic acid + proton  (cytosol)
   Genes: SEEN593_RS30730
   MetaNetX MNXR75503

2. 1-Phosphatidyl-1D-Myo-Inositol-3, 4-Bisphosphate 4-Phosphohydrolase (HMR_6549), EC 3.1.3.66
   Water + 1-phosphatidyl-1D-myo-inositol 3,4-bisphosphate(5-) → 1-phosphatidyl-1D-myo-inositol 3-phosphate(3-) + hydrogenphosphate  (cytosol)
   Genes: SEEN593_RS26920
   Rhea 17196; KEGG R07299

3. Phosphatidylinositol-3, 4, 5-Trisphosphate 3-Phosphatase (HMR_6550), EC 3.1.3.67
   Water + 1-phosphatidyl-1D-myo-inositol 3,4-bisphosphate(5-) → 1-phosphatidyl-1D-myo-inositol 4-phosphate(3-) + hydrogenphosphate  (cytosol)
   Genes: WP_000106854.1

4. ATP:1-phosphatidyl-1D-myo-inositol-4-phosphate 5-phosphotransferase (PMIPPT)
   ATP + 1-phosphatidyl-1D-myo-inositol 4-phosphate(3-) ⇌ ADP + proton + phosphatidylinositol 4,5-bisphosphate  (cytosol)
   Genes: WP_000818621.1 or WP_000983570.1

5. Phosphatidylinositol-3,4,5-trisphosphate 3-phosphohydrolase (PITPPH)
   Water + 1-phosphatidyl-1D-myo-inositol 3,4,5-trisphosphate(7-) ⇌ phosphatidylinositol 4,5-bisphosphate + hydrogenphosphate  (cytosol)
   Genes: WP_000948794.1

6. Inositol-1, 3-Bisphosphate 3-Phosphatase (MI13PP), EC 3.1.3.64
   Water + 1D-myo-Inositol 1,3-bisphosphate → 1D-myo-inositol 1-phosphate(2-) + hydrogenphosphate  (cytosol)
   Genes: WP_000106854.1
   MetaNetX MNXR101563

7. Myo-Inositol 1-Phosphatase (MI1PP), EC 3.1.3.25
   Water + 1D-myo-inositol 1-phosphate(2-) → myo-inositol + hydrogenphosphate  (cytosol)
   Genes: SEEN593_RS39890
   Rhea 27673; KEGG R01185; MetaNetX MNXR101570

8. Inositol-1, 4, 5-Trisphosphate 3-Kinase (MI145PK)
   ATP + 1D-myo-inositol 1,4,5-trisphosphate(6-) → ADP + proton + 1D-myo-inositol 1,3,4,5-tetrakisphosphate(8-)  (cytosol)
   Genes: SEEN593_RS24225 or WP_000561677.1
   MetaNetX MNXR101564

9. Inositol-3, 4-Bisphosphate 4-Phosphatase (MI34PP), EC 3.1.3.66
   Water + 1D-myo-Inositol 3,4-bisphosphate → 1D-myo-inositol 3-phosphate(2-) + hydrogenphosphate  (cytosol)
   Genes: SEEN593_RS26920
   MetaNetX MNXR100776

10. Myo-Inositol 3-Phosphatase (MI3PP), EC 3.1.3.25
   Water + 1D-myo-inositol 3-phosphate(2-) → myo-inositol + hydrogenphosphate  (cytosol)
   Genes: SEEN593_RS39890
   Rhea 30742; KEGG R01187; MetaNetX MNXR101574

11. Myo-Inositol 4-Phosphatase (MI4PP), EC 3.1.3.25
   Water + 1D-myo-inositol 4-phosphate(2-) → myo-inositol + hydrogenphosphate  (cytosol)
   Genes: SEEN593_RS39890
   Rhea 30738; KEGG R01186; MetaNetX MNXR101579

12. myo-Inositol-hexakisphosphate 6-phosphohydrolase (MINOHPPH)
   Water + myo-inositol hexakisphosphate(12-) ⇌ myo-inositol 1,3,4,5,6-pentakisphosphate(10-) + hydrogenphosphate  (cytosol)
   Genes: SEEN593_RS45500 or SEEN593_RS40650 or WP_001132983.1 or SEEN593_RS26185